One subsystem of AGORA2 Bacteroides sp 1 1 14, a genome-scale metabolic model of Bacteroides sp 1 1 14, version 2.01: 208 reactions.

1. 7-Aminoclonazepam diffusion extracellular to periplasm
   7-Aminoclonazepam [extracellular space] ⇌ 7-Aminoclonazepam [periplasm]

2. 7-Aminoclonazepam transport, reversible, hypothetical reaction, periplasmatic
   7-Aminoclonazepam [periplasm] ⇌ 7-Aminoclonazepam [cytosol]

3. 7-Dehydrochenodeoxycholate diffusion extracellular to periplasm
   7-Dehydrochenodeoxycholate [extracellular space] ⇌ 7-Dehydrochenodeoxycholate [periplasm]

4. 3alpha,12alpha-Dihydroxy-7-oxo-5beta-cholanate diffusion extracellular to periplasm
   3alpha,12alpha-Dihydroxy-7-oxo-5beta-cholanate [extracellular space] ⇌ 3alpha,12alpha-Dihydroxy-7-oxo-5beta-cholanate [periplasm]

5. Bile acid transport, 7-Dehydrocholate, periplasmatic
   3alpha,12alpha-Dihydroxy-7-oxo-5beta-cholanate [periplasm] + H+ [periplasm] ⇌ 3alpha,12alpha-Dihydroxy-7-oxo-5beta-cholanate [cytosol] + H+ [cytosol]

6. acetate diffusion extracellular to periplasm
   Acetate [extracellular space] ⇌ Acetate [periplasm]

7. acetate transporter, periplasmatic
   Acetate [periplasm] ⇌ Acetate [cytosol]

8. Adenosine diffusion extracellular to periplasm
   Adenosine [extracellular space] ⇌ Adenosine [periplasm]

9. Adenosine Transport Cnt3, periplasmatic
   Adenosine [periplasm] + H+ [periplasm] ⇌ Adenosine [cytosol] + H+ [cytosol]

10. Adenosylcobalamin diffusion extracellular to periplasm
   Adenosylcobalamin [extracellular space] ⇌ Adenosylcobalamin [periplasm]

11. Adenosylcobalamin transport via ABC system, periplasmatic
   Adenosylcobalamin [periplasm] + ATP [cytosol] + H2O [cytosol] → Adenosylcobalamin [cytosol] + ADP [cytosol] + H+ [cytosol] + phosphate [cytosol]

12. 7-Amino Nitrozepam diffusion extracellular to periplasm
   7-Amino Nitrozepam [extracellular space] ⇌ 7-Amino Nitrozepam [periplasm]

13. 7-Amino Nitrozepam transport, reversible, hypothetical reaction, periplasmatic
   7-Amino Nitrozepam [periplasm] ⇌ 7-Amino Nitrozepam [cytosol]

14. Arabinotriose diffusion extracellular to periplasm
   Arabinotriose [extracellular space] ⇌ Arabinotriose [periplasm]

15. L-arabinose diffusion extracellular to periplasm
   L-arabinose [extracellular space] ⇌ L-arabinose [periplasm]

16. L-arabinose transport via proton symport, periplasmatic
   L-arabinose [periplasm] + H+ [periplasm] ⇌ L-arabinose [cytosol] + H+ [cytosol]

17. Arsenobetaine diffusion extracellular to periplasm
   Arsenobetaine [extracellular space] ⇌ Arsenobetaine [periplasm]

18. arsenobetaine transport in via ABC system, periplasmatic
   Arsenobetaine [periplasm] + ATP [cytosol] + H2O [cytosol] → ADP [cytosol] + Arsenobetaine [cytosol] + H+ [cytosol] + phosphate [cytosol]

19. Brivudine diffusion extracellular to periplasm
   Brivudine [extracellular space] ⇌ Brivudine [periplasm]

20. Brivudine transport in via proton symport, periplasmatic
   Brivudine [periplasm] + H+ [periplasm] → Brivudine [cytosol] + H+ [cytosol]

21. (E)-5-(2-Bromovinyl)Uracil export, periplasmatic
   (E)-5-(2-Bromovinyl)Uracil [cytosol] → (E)-5-(2-Bromovinyl)Uracil [periplasm]

22. (E)-5-(2-Bromovinyl)Uracil diffusion extracellular to periplasm
   (E)-5-(2-Bromovinyl)Uracil [extracellular space] ⇌ (E)-5-(2-Bromovinyl)Uracil [periplasm]

23. chenodeoxycholate diffusion extracellular to periplasm
   chenodeoxycholate [extracellular space] ⇌ chenodeoxycholate [periplasm]

24. calcium(2+) diffusion extracellular to periplasm, EC 3.6.3.8
   calcium(2+) [extracellular space] ⇌ calcium(2+) [periplasm]

25. calcium transport via ABC system, periplasmatic, EC 3.6.3, 3.6.3.8
   ATP [cytosol] + calcium(2+) [periplasm] + H2O [cytosol] → ADP [cytosol] + calcium(2+) [cytosol] + H+ [cytosol] + phosphate [cytosol]

26. Cob(I)alamin diffusion extracellular to periplasm
   Cob(I)alamin [extracellular space] ⇌ Cob(I)alamin [periplasm]

27. Cob(1)alamin transport via ABC system, periplasmatic, EC 3.6.3.33
   ATP [cytosol] + Cob(I)alamin [periplasm] + H2O [cytosol] → ADP [cytosol] + Cob(I)alamin [cytosol] + H+ [cytosol] + phosphate [cytosol]

28. Cob(II)alamin diffusion extracellular to periplasm
   Cob(II)alamin [extracellular space] ⇌ Cob(II)alamin [periplasm]

29. Cob(II)alamin transport via ABC system, periplasmatic
   ATP [cytosol] + Cob(II)alamin [periplasm] + H2O [cytosol] → ADP [cytosol] + Cob(II)alamin [cytosol] + H+ [cytosol] + phosphate [cytosol]

30. cadmium transport out via ABC system, periplasmatic
   ATP [cytosol] + Cadmium [cytosol] + H2O [cytosol] → ADP [cytosol] + Cadmium [periplasm] + H+ [cytosol] + phosphate [cytosol]

31. cadmium transport out via antiport, reversible, periplasmatic
   Cadmium [cytosol] + H+ [periplasm] + potassium [periplasm] ⇌ Cadmium [periplasm] + H+ [cytosol] + potassium [cytosol]

32. Cadmium diffusion extracellular to periplasm
   Cadmium [extracellular space] ⇌ Cadmium [periplasm]

33. potassium transport via uniport reversible (facilitated diffusion), periplasmatic
   potassium [periplasm] ⇌ potassium [cytosol]

34. potassium proton antiporter irreversible, periplasmatic
   H+ [periplasm] + potassium [cytosol] → H+ [cytosol] + potassium [periplasm]

35. potassium diffusion extracellular to periplasm
   potassium [extracellular space] ⇌ potassium [periplasm]

36. ZN2t4, periplasmatic
   H+ [periplasm] + potassium [periplasm] + Zinc [cytosol] ⇌ H+ [cytosol] + potassium [cytosol] + Zinc [periplasm]

37. Zinc diffusion extracellular to periplasm
   Zinc [extracellular space] ⇌ Zinc [periplasm]

38. zinc transport via ABC system, periplasmatic, EC 3.6.3.5
   ATP [cytosol] + H2O [cytosol] + Zinc [periplasm] → ADP [cytosol] + H+ [cytosol] + phosphate [cytosol] + Zinc [cytosol]

39. Chloramphenicol diffusion extracellular to periplasm
   Chloramphenicol [extracellular space] ⇌ Chloramphenicol [periplasm]

40. Chloramphenicol transport, reversible, hypothetical reaction, periplasmatic
   Chloramphenicol [periplasm] ⇌ Chloramphenicol [cytosol]

41. Cholate diffusion extracellular to periplasm
   Cholate [extracellular space] ⇌ Cholate [periplasm]

42. Bile acid transport, cholate, periplasmatic
   Cholate [periplasm] + H+ [periplasm] ⇌ Cholate [cytosol] + H+ [cytosol]

43. Citrate diffusion extracellular to periplasm
   Citrate [extracellular space] ⇌ Citrate [periplasm]

44. iron (III) dicitrate transport via ABC system, periplasmatic
   ATP [cytosol] + 2 Citrate [periplasm] + Fe3+ [periplasm] + H2O [cytosol] → ADP [cytosol] + 2 Citrate [cytosol] + Fe3+ [cytosol] + H+ [cytosol] + phosphate [cytosol]

45. Chloride diffusion extracellular to periplasm
   Chloride [extracellular space] ⇌ Chloride [periplasm]

46. Major Facilitator(MFS) TCDB:2.A.1.14.6, periplasmatic
   Chloride [periplasm] ⇌ Chloride [cytosol]

47. carbon dioxide diffusion extracellular to periplasm
   CO2 [extracellular space] ⇌ CO2 [periplasm]

48. CO2 Transporter via Diffusion, periplasmatic
   CO2 [periplasm] ⇌ CO2 [cytosol]

49. Co2+ diffusion extracellular to periplasm
   Co2+ [extracellular space] ⇌ Co2+ [periplasm]

50. cobalt transport in/out via permease (no H+), periplasmatic
   Co2+ [cytosol] ⇌ Co2+ [periplasm]

51. chromate transport out via proton antiport, periplasmatic
   chromate [cytosol] + H+ [periplasm] ⇌ chromate [periplasm] + H+ [cytosol]

52. chromate diffusion extracellular to periplasm
   chromate [extracellular space] ⇌ chromate [periplasm]

53. crotonobetaine diffusion extracellular to periplasm
   crotonobetaine [extracellular space] ⇌ crotonobetaine [periplasm]

54. Crotono-betaine ABC transport, periplasmatic
   ATP [cytosol] + crotonobetaine [periplasm] + H2O [cytosol] → ADP [cytosol] + crotonobetaine [cytosol] + H+ [cytosol] + phosphate [cytosol]

55. Cu2+ diffusion extracellular to periplasm
   Cu2+ [extracellular space] ⇌ Cu2+ [periplasm]

56. Copper transport via ABC system, periplasmatic
   ATP [cytosol] + Cu2+ [periplasm] + H2O [cytosol] → ADP [cytosol] + Cu2+ [cytosol] + H+ [cytosol] + phosphate [cytosol]

57. Copper export via ATPase, periplasmatic
   ATP [cytosol] + Cu2+ [cytosol] + H2O [cytosol] → ADP [cytosol] + Cu2+ [periplasm] + H+ [cytosol] + phosphate [cytosol]

58. Cytidine diffusion extracellular to periplasm
   Cytidine [extracellular space] ⇌ Cytidine [periplasm]

59. Cytidine Transport in via Proton Symport, Reversible, periplasmatic
   Cytidine [periplasm] + H+ [periplasm] ⇌ Cytidine [cytosol] + H+ [cytosol]

60. Clonazepam diffusion extracellular to periplasm
   Clonazepam [extracellular space] ⇌ Clonazepam [periplasm]

61. Clonazepam transport, reversible, hypothetical reaction, periplasmatic
   Clonazepam [periplasm] ⇌ Clonazepam [cytosol]

62. 2-deoxyadenosine diffusion extracellular to periplasm
   2-deoxyadenosine [extracellular space] ⇌ 2-deoxyadenosine [periplasm]

63. deoxyadenosine transport in via proton symport reversible, periplasmatic
   2-deoxyadenosine [periplasm] + H+ [periplasm] ⇌ 2-deoxyadenosine [cytosol] + H+ [cytosol]

64. Deoxycytidine diffusion extracellular to periplasm
   Deoxycytidine [extracellular space] ⇌ Deoxycytidine [periplasm]

65. deoxycytidine transport in via proton symport reversible, periplasmatic
   Deoxycytidine [periplasm] + H+ [periplasm] ⇌ Deoxycytidine [cytosol] + H+ [cytosol]

66. Gemcitabine diffusion extracellular to periplasm
   Gemcitabine [extracellular space] ⇌ Gemcitabine [periplasm]

67. Gemcitabine (2,2-difluorodeoxycytidine) Purine nucleoside ABC transporter, periplasmatic
   ATP [cytosol] + Gemcitabine [periplasm] + H2O [cytosol] → ADP [cytosol] + Gemcitabine [cytosol] + H+ [cytosol] + phosphate [cytosol]

68. 2,2-Difluorodeoxyuridine export, periplasmatic
   2,2-Difluorodeoxyuridine [cytosol] → 2,2-Difluorodeoxyuridine [periplasm]

69. 2,2-Difluorodeoxyuridine diffusion extracellular to periplasm
   2,2-Difluorodeoxyuridine [extracellular space] ⇌ 2,2-Difluorodeoxyuridine [periplasm]

70. glycochenodeoxycholate diffusion extracellular to periplasm
   glycochenodeoxycholate [extracellular space] ⇌ glycochenodeoxycholate [periplasm]

71. Deoxyguanosine diffusion extracellular to periplasm
   Deoxyguanosine [extracellular space] ⇌ Deoxyguanosine [periplasm]

72. deoxyguanosine transport in via proton symport, periplasmatic
   Deoxyguanosine [periplasm] + H+ [periplasm] → Deoxyguanosine [cytosol] + H+ [cytosol]

73. Deoxyinosine diffusion extracellular to periplasm
   Deoxyinosine [extracellular space] ⇌ Deoxyinosine [periplasm]

74. deoxyinosine transport in via proton symport, periplasmatic
   Deoxyinosine [periplasm] + H+ [periplasm] → Deoxyinosine [cytosol] + H+ [cytosol]

75. Deoxyuridine diffusion extracellular to periplasm
   Deoxyuridine [extracellular space] ⇌ Deoxyuridine [periplasm]

76. deoxyuridine transport in via proton symport, periplasmatic
   Deoxyuridine [periplasm] + H+ [periplasm] → Deoxyuridine [cytosol] + H+ [cytosol]

77. Fe2+ diffusion extracellular to periplasm
   Fe2+ [extracellular space] ⇌ Fe2+ [periplasm]

78. iron (II) transport via ABC system, periplasmatic
   ATP [cytosol] + Fe2+ [periplasm] + H2O [cytosol] → ADP [cytosol] + Fe2+ [cytosol] + H+ [cytosol] + phosphate [cytosol]

79. Fe3+ diffusion extracellular to periplasm
   Fe3+ [extracellular space] ⇌ Fe3+ [periplasm]

80. iron (III) transport via ABC system, periplasmatic, EC 3.6.3.30
   ATP [cytosol] + Fe3+ [periplasm] + H2O [cytosol] → ADP [cytosol] + Fe3+ [cytosol] + H+ [cytosol] + phosphate [cytosol]

81. Formate diffusion extracellular to periplasm
   Formate [extracellular space] ⇌ Formate [periplasm]

82. formate transport via diffusion, periplasmatic
   Formate [periplasm] ⇌ Formate [cytosol]

83. D-Fructose diffusion extracellular to periplasm
   D-Fructose [extracellular space] ⇌ D-Fructose [periplasm]

84. Fumarate diffusion extracellular to periplasm
   Fumarate [extracellular space] ⇌ Fumarate [periplasm]

85. fumarate irreversible transport via symport, periplasmatic
   Fumarate [periplasm] + H+ [periplasm] → Fumarate [cytosol] + H+ [cytosol]

86. galactitol diffusion extracellular to periplasm
   galactitol [extracellular space] ⇌ galactitol [periplasm]

87. Galactitol transport via PEP:Pyr PTS, periplasmatic
   galactitol [periplasm] + Phosphoenolpyruvate [cytosol] → Galactitol 1-phosphate [cytosol] + Pyruvate [cytosol]

88. galacturonate transport in via proton symport, periplasmatic
   D-Galacturonate [cytosol] + H+ [cytosol] ⇌ D-Galacturonate [periplasm] + H+ [periplasm]

89. D-Galacturonate diffusion extracellular to periplasm
   D-Galacturonate [extracellular space] ⇌ D-Galacturonate [periplasm]

90. D-Galactose diffusion extracellular to periplasm
   D-Galactose [extracellular space] ⇌ D-Galactose [periplasm]

91. Galactose Transport (Uniport), periplasmatic
   D-Galactose [periplasm] ⇌ D-Galactose [cytosol]

92. D-Galactose Transport via Proton Symport, periplasmatic
   D-Galactose [periplasm] + 2 H+ [periplasm] → D-Galactose [cytosol] + 2 H+ [cytosol]

93. gamma-butyrobetaine diffusion extracellular to periplasm
   gamma-butyrobetaine [extracellular space] ⇌ gamma-butyrobetaine [periplasm]

94. gbbtn[c] ABC transport, periplasmatic
   ATP [cytosol] + gamma-butyrobetaine [periplasm] + H2O [cytosol] → ADP [cytosol] + gamma-butyrobetaine [cytosol] + H+ [cytosol] + phosphate [cytosol]

95. Glycocholate diffusion extracellular to periplasm
   glycocholate [extracellular space] ⇌ glycocholate [periplasm]

96. D-glucuronate diffusion extracellular to periplasm
   D-glucuronate [extracellular space] ⇌ D-glucuronate [periplasm]

97. glucuronate transport in via proton symport, periplasmatic
   D-glucuronate [periplasm] + H+ [periplasm] ⇌ D-glucuronate [cytosol] + H+ [cytosol]

98. L-glutamate diffusion extracellular to periplasm
   L-glutamate [extracellular space] ⇌ L-glutamate [periplasm]

99. L-glutamate transport via proton symport, reversible, periplasmatic
   L-glutamate [periplasm] + H+ [periplasm] ⇌ L-glutamate [cytosol] + H+ [cytosol]

100. Major Facilitator (Mfs) Tcdb:2.A.18.6.3, periplasmatic
   L-glutamate [periplasm] + Sodium [periplasm] → L-glutamate [cytosol] + Sodium [cytosol]

101. glycine betaine diffusion extracellular to periplasm
   glycine betaine [extracellular space] ⇌ glycine betaine [periplasm]

102. Glycine betaine transport via ABC system, periplasmatic
   ATP [cytosol] + glycine betaine [periplasm] + H2O [cytosol] → ADP [cytosol] + glycine betaine [cytosol] + H+ [cytosol] + phosphate [cytosol]

103. Glycine diffusion extracellular to periplasm
   Glycine [extracellular space] ⇌ Glycine [periplasm]

104. Guanosine diffusion extracellular to periplasm
   Guanosine [extracellular space] ⇌ Guanosine [periplasm]

105. Guanosine Transport in via Proton Symport Reversible, periplasmatic
   Guanosine [periplasm] + H+ [periplasm] ⇌ Guanosine [cytosol] + H+ [cytosol]

106. Water diffusion extracellular to periplasm
   H2O [extracellular space] ⇌ H2O [periplasm]

107. H2O Transport via Diffusion, periplasmatic
   H2O [periplasm] ⇌ H2O [cytosol]

108. Hydrogen sulfide diffusion extracellular to periplasm
   Hydrogen sulfide [extracellular space] ⇌ Hydrogen sulfide [periplasm]

109. h2s transport (diffusion), periplasmatic
   Hydrogen sulfide [periplasm] ⇌ Hydrogen sulfide [cytosol]

110. hydrogen transport, periplasmatic
   Hydrogen [cytosol] ⇌ Hydrogen [periplasm]

111. Hydrogen diffusion extracellular to periplasm
   Hydrogen [extracellular space] ⇌ Hydrogen [periplasm]

112. Mercury (Hg+2) ABC transporter, periplasmatic
   ATP [cytosol] + H2O [cytosol] + Hg2+ [cytosol] → ADP [cytosol] + H+ [cytosol] + Hg2+ [periplasm] + phosphate [cytosol]

113. Hg2+ diffusion extracellular to periplasm
   Hg2+ [extracellular space] ⇌ Hg2+ [periplasm]

114. proton diffusion extracellular to periplasm
   H+ [extracellular space] ⇌ H+ [periplasm]

115. Indole diffusion extracellular to periplasm
   Indole [extracellular space] ⇌ Indole [periplasm]

116. Indole transport via proton symport, reversible, periplasmatic
   H+ [periplasm] + Indole [periplasm] ⇌ H+ [cytosol] + Indole [cytosol]

117. Inosine diffusion extracellular to periplasm
   Inosine [extracellular space] ⇌ Inosine [periplasm]

118. Inosine Transport in via Proton Symport, Reversible, periplasmatic
   H+ [periplasm] + Inosine [periplasm] ⇌ H+ [cytosol] + Inosine [cytosol]

119. Isobutyrate, 2-Methylpropanoate diffusion extracellular to periplasm
   Isobutyrate, 2-Methylpropanoate [extracellular space] ⇌ Isobutyrate, 2-Methylpropanoate [periplasm]

120. Isobutyrate transport via proton symport, periplasmatic
   H+ [periplasm] + Isobutyrate, 2-Methylpropanoate [periplasm] ⇌ H+ [cytosol] + Isobutyrate, 2-Methylpropanoate [cytosol]

121. Isocaproate diffusion extracellular to periplasm
   Isocaproate [extracellular space] ⇌ Isocaproate [periplasm]

122. Isocaproate transport via proton symport, periplasmatic
   H+ [periplasm] + Isocaproate [periplasm] ⇌ H+ [cytosol] + Isocaproate [cytosol]

123. Isovalerate, 3-Methylbutanoate diffusion extracellular to periplasm
   Isovalerate, 3-Methylbutanoate [extracellular space] ⇌ Isovalerate, 3-Methylbutanoate [periplasm]

124. Isovalerate transport via proton symport, periplasmatic
   H+ [periplasm] + Isovalerate, 3-Methylbutanoate [periplasm] ⇌ H+ [cytosol] + Isovalerate, 3-Methylbutanoate [cytosol]

125. Lactulose diffusion extracellular to periplasm
   Lactulose [extracellular space] ⇌ Lactulose [periplasm]

126. Lactulose transport via proton symport, periplasmatic
   H+ [periplasm] + Lactulose [periplasm] ⇌ H+ [cytosol] + Lactulose [cytosol]

127. D-lactate diffusion extracellular to periplasm
   D-lactate [extracellular space] ⇌ D-lactate [periplasm]

128. D-Lactate Transport via Proton Symport, periplasmatic
   H+ [periplasm] + D-lactate [periplasm] ⇌ H+ [cytosol] + D-lactate [cytosol]

129. L-lactate diffusion extracellular to periplasm
   L-lactate [extracellular space] ⇌ L-lactate [periplasm]

130. L-Lactate Reversible Transport via Proton Symport, periplasmatic
   H+ [periplasm] + L-lactate [periplasm] ⇌ H+ [cytosol] + L-lactate [cytosol]

131. L-leucine diffusion extracellular to periplasm
   L-leucine [extracellular space] ⇌ L-leucine [periplasm]

132. L-leucine reversible transport via proton symport, periplasmatic
   H+ [periplasm] + L-leucine [periplasm] ⇌ H+ [cytosol] + L-leucine [cytosol]

133. L-lysine diffusion extracellular to periplasm
   L-lysine [extracellular space] ⇌ L-lysine [periplasm]

134. L-lysine transport out via proton antiport reversible, periplasmatic
   H+ [periplasm] + L-lysine [cytosol] ⇌ H+ [cytosol] + L-lysine [periplasm]

135. mannotriose (beta-1,4) diffusion extracellular to periplasm
   mannotriose (beta-1,4) [extracellular space] ⇌ mannotriose (beta-1,4) [periplasm]

136. mannotriose transport via ABC transporter, periplasmatic
   ATP [cytosol] + H2O [cytosol] + mannotriose (beta-1,4) [periplasm] → ADP [cytosol] + H+ [cytosol] + mannotriose (beta-1,4) [cytosol] + phosphate [cytosol]

137. methanol diffusion extracellular to periplasm
   methanol [extracellular space] ⇌ methanol [periplasm]

138. Methanol Diffusion, periplasmatic
   methanol [periplasm] ⇌ methanol [cytosol]

139. L-methionine diffusion extracellular to periplasm
   L-methionine [extracellular space] ⇌ L-methionine [periplasm]

140. L-methionine transport via ABC system, periplasmatic
   ATP [cytosol] + H2O [cytosol] + L-methionine [periplasm] → ADP [cytosol] + H+ [cytosol] + L-methionine [cytosol] + phosphate [cytosol]

141. L-methionine reversible transport via proton symport, periplasmatic
   H+ [periplasm] + L-methionine [periplasm] ⇌ H+ [cytosol] + L-methionine [cytosol]

142. magnesium diffusion extracellular to periplasm
   magnesium [extracellular space] ⇌ magnesium [periplasm]

143. magnesium transport via ABC system, periplasmatic
   ATP [cytosol] + H2O [cytosol] + magnesium [periplasm] → ADP [cytosol] + H+ [cytosol] + magnesium [cytosol] + phosphate [cytosol]

144. magnesium transport in/out via permease (no H+), periplasmatic
   magnesium [cytosol] ⇌ magnesium [periplasm]

145. Menaquinone Secretion/ Uptake (Menaquinone 8), periplasmatic
   Menaquinone 8 [cytosol] ⇌ Menaquinone 8 [periplasm]

146. Menaquinone 8 diffusion extracellular to periplasm
   Menaquinone 8 [extracellular space] ⇌ Menaquinone 8 [periplasm]

147. Mn2+ diffusion extracellular to periplasm
   Mn2+ [extracellular space] ⇌ Mn2+ [periplasm]

148. manganese transport in via proton symport, periplasmatic
   H+ [periplasm] + Mn2+ [periplasm] → H+ [cytosol] + Mn2+ [cytosol]

149. Sodium diffusion extracellular to periplasm
   Sodium [extracellular space] ⇌ Sodium [periplasm]

150. Nicotinic acid transport by proton symport reversible, periplasmatic
   H+ [cytosol] + Nicotinate [cytosol] ⇌ H+ [periplasm] + Nicotinate [periplasm]

151. Nicotinate diffusion extracellular to periplasm
   Nicotinate [extracellular space] ⇌ Nicotinate [periplasm]

152. Sodium Proton Antiporter (H:Na Is 1:1), periplasmatic
   H+ [periplasm] + Sodium [cytosol] ⇌ H+ [cytosol] + Sodium [periplasm]

153. Nitrosochloramphenicol diffusion extracellular to periplasm
   Nitrosochloramphenicol [extracellular space] ⇌ Nitrosochloramphenicol [periplasm]

154. Nitrosochloramphenicol transport, reversible, hypothetical reaction, periplasmatic
   Nitrosochloramphenicol [periplasm] ⇌ Nitrosochloramphenicol [cytosol]

155. Transport of Ammonium ion, periplasmatic
   Ammonium [periplasm] ⇌ Ammonium [cytosol]

156. Ammonium diffusion extracellular to periplasm
   Ammonium [extracellular space] ⇌ Ammonium [periplasm]

157. Nitrite diffusion extracellular to periplasm
   Nitrite [extracellular space] ⇌ Nitrite [periplasm]

158. Nitrazepam, Benzalin, Neozepam diffusion extracellular to periplasm
   Nitrazepam, Benzalin, Neozepam [extracellular space] ⇌ Nitrazepam, Benzalin, Neozepam [periplasm]

159. Nitrazepam transport, reversible, hypothetical reaction, periplasmatic
   Nitrazepam, Benzalin, Neozepam [periplasm] ⇌ Nitrazepam, Benzalin, Neozepam [cytosol]

160. O2 diffusion extracellular to periplasm
   O2 [extracellular space] ⇌ O2 [periplasm]

161. O2 Transport (Diffusion), periplasmatic
   O2 [periplasm] ⇌ O2 [cytosol]

162. Lead diffusion extracellular to periplasm
   Lead [extracellular space] ⇌ Lead [periplasm]

163. Lead (Pb+2) ABC transporter, periplasmatic
   ATP [cytosol] + H2O [cytosol] + Lead [cytosol] → ADP [cytosol] + H+ [cytosol] + Lead [periplasm] + phosphate [cytosol]

164. p-Cresol diffusion extracellular to periplasm
   p-Cresol [extracellular space] ⇌ p-Cresol [periplasm]

165. p-cresol transport via proton symport, periplasmatic
   H+ [periplasm] + p-Cresol [periplasm] ⇌ H+ [cytosol] + p-Cresol [cytosol]

166. Pimelate diffusion extracellular to periplasm
   Pimelate [extracellular space] ⇌ Pimelate [periplasm]

167. pimelate transport via diffusion, reversible, periplasmatic
   Pimelate [periplasm] ⇌ Pimelate [cytosol]

168. phosphate transport via ABC system, periplasmatic
   ATP [cytosol] + H2O [cytosol] + phosphate [periplasm] → ADP [cytosol] + H+ [cytosol] + 2 phosphate [cytosol]

169. PIt6b irreversible, periplasmatic
   H+ [periplasm] + phosphate [periplasm] → H+ [cytosol] + phosphate [cytosol]

170. PIt7ir, periplasmatic
   3 Sodium [periplasm] + phosphate [periplasm] → 3 Sodium [cytosol] + phosphate [cytosol]

171. hydrogenphosphate diffusion extracellular to periplasm
   phosphate [extracellular space] ⇌ phosphate [periplasm]

172. Propionate transport via proton symport reversible, periplasmatic
   H+ [cytosol] + Propionate [cytosol] ⇌ H+ [periplasm] + Propionate [periplasm]

173. propionate diffusion extracellular to periplasm
   Propionate [extracellular space] ⇌ Propionate [periplasm]

174. Diphosphate export via proton symport, periplasmatic
   H+ [cytosol] + Diphosphate [cytosol] → H+ [periplasm] + Diphosphate [periplasm]

175. Diphosphate diffusion extracellular to periplasm
   Diphosphate [extracellular space] ⇌ Diphosphate [periplasm]

176. L-proline diffusion extracellular to periplasm
   L-proline [extracellular space] ⇌ L-proline [periplasm]

177. proline transporter, periplasmatic
   Sodium [periplasm] + L-proline [periplasm] ⇌ Sodium [cytosol] + L-proline [cytosol]

178. Putrescine diffusion extracellular to periplasm
   Putrescine [extracellular space] ⇌ Putrescine [periplasm]

179. Putrescine-ABC transport, periplasmatic, EC 3.6.3.31
   ATP [cytosol] + H2O [cytosol] + Putrescine [periplasm] → ADP [cytosol] + H+ [cytosol] + phosphate [cytosol] + Putrescine [cytosol]

180. R406 diffusion extracellular to periplasm
   R406 [extracellular space] ⇌ R406 [periplasm]

181. R788 (Fostamatinib) diffusion extracellular to periplasm
   R788 (Fostamatinib) [extracellular space] ⇌ R788 (Fostamatinib) [periplasm]

182. L-Rhamnose diffusion extracellular to periplasm
   L-Rhamnose [extracellular space] ⇌ L-Rhamnose [periplasm]

183. L-rhamnose transport via proton symport, periplasmatic
   H+ [periplasm] + L-Rhamnose [periplasm] ⇌ H+ [cytosol] + L-Rhamnose [cytosol]

184. sulfate diffusion extracellular to periplasm
   sulfate [extracellular space] ⇌ sulfate [periplasm]

185. sulfate transport in via proton symport, periplasmatic
   H+ [periplasm] + sulfate [periplasm] ⇌ H+ [cytosol] + sulfate [cytosol]

186. Spermidine diffusion extracellular to periplasm
   Spermidine [extracellular space] ⇌ Spermidine [periplasm]

187. spermidine transport via ABC system, periplasmatic, EC 3.6.3.31
   ATP [cytosol] + H2O [cytosol] + Spermidine [periplasm] → ADP [cytosol] + H+ [cytosol] + phosphate [cytosol] + Spermidine [cytosol]

188. Sorivudine diffusion extracellular to periplasm
   Sorivudine [extracellular space] ⇌ Sorivudine [periplasm]

189. Sorivudine transport in via proton symport, periplasmatic
   H+ [periplasm] + Sorivudine [periplasm] → H+ [cytosol] + Sorivudine [cytosol]

190. Stachyose diffusion extracellular to periplasm
   Stachyose [extracellular space] ⇌ Stachyose [periplasm]

191. stachyose transport via ABC system (import), periplasmatic
   ATP [cytosol] + H2O [cytosol] + Stachyose [periplasm] → ADP [cytosol] + H+ [cytosol] + phosphate [cytosol] + Stachyose [cytosol]

192. Succinate diffusion extracellular to periplasm
   Succinate [extracellular space] ⇌ Succinate [periplasm]

193. succinate transport via proton symport, periplasmatic
   H+ [periplasm] + Succinate [periplasm] ⇌ H+ [cytosol] + Succinate [cytosol]

194. Taurine diffusion extracellular to periplasm
   Taurine [extracellular space] ⇌ Taurine [periplasm]

195. Taurocholate diffusion extracellular to periplasm
   taurocholate [extracellular space] ⇌ taurocholate [periplasm]

196. taurochenodeoxycholate diffusion extracellular to periplasm
   taurochenodeoxycholate [extracellular space] ⇌ taurochenodeoxycholate [periplasm]

197. Thymidine diffusion extracellular to periplasm
   Thymidine [extracellular space] ⇌ Thymidine [periplasm]

198. Thymidine Transport in via Proton Symport Reversible, periplasmatic
   H+ [periplasm] + Thymidine [periplasm] ⇌ H+ [cytosol] + Thymidine [cytosol]

199. uracil diffusion extracellular to periplasm
   uracil [extracellular space] ⇌ uracil [periplasm]

200. uracil transport in via proton symport, periplasmatic
   H+ [periplasm] + uracil [periplasm] → H+ [cytosol] + uracil [cytosol]

201. Uridine diffusion extracellular to periplasm
   Uridine [extracellular space] ⇌ Uridine [periplasm]

202. Uridine Transport in via Proton Symport Reversible, periplasmatic
   H+ [periplasm] + Uridine [periplasm] ⇌ H+ [cytosol] + Uridine [cytosol]

203. L-valine diffusion extracellular to periplasm
   L-valine [extracellular space] ⇌ L-valine [periplasm]

204. L-valine reversible transport via proton symport, periplasmatic
   H+ [periplasm] + L-valine [periplasm] ⇌ H+ [cytosol] + L-valine [cytosol]

205. Xanthine diffusion extracellular to periplasm
   Xanthine [extracellular space] ⇌ Xanthine [periplasm]

206. xanthine transport in via proton symport, periplasmatic
   H+ [periplasm] + Xanthine [periplasm] → H+ [cytosol] + Xanthine [cytosol]

207. aldehydo-D-xylose diffusion extracellular to periplasm
   aldehydo-D-xylose [extracellular space] ⇌ aldehydo-D-xylose [periplasm]

208. D-Xylose Reversible Transport, periplasmatic
   aldehydo-D-xylose [periplasm] ⇌ aldehydo-D-xylose [cytosol]

Subsystem: Transport, periplasmatic